One subsystem of Path2Models BMID000000142751, a genome-scale metabolic model of Bacillus subtilis subsp. subtilis str. BSP1: 18 reactions and 18 genes.
The model assigns no subsystems; reactions are grouped by the KEGG pathway of their KEGG reaction, so a group may be only a fragment of its pathway. Arrows are two-way because the pipeline did not curate directions.

reaction | equation | compartment | EC | gene rule | PMID
D-fructose-1,6-bisphosphate D-glyceraldehyde-3-phosphate-lyase (glycerone-phosphate-forming) | D-fructofuranose 1,6-bisphosphate(4-) ⇌ D-glyceraldehyde 3-phosphate + glycerone phosphate | intracellular | 4.1.2.13 | A7A1_2730 | -
D-glyceraldehyde-3-phosphate:NAD+ oxidoreductase (phosphorylating) | H(+) + NADH(2-) + 3-phosphonato-D-glyceroyl phosphate(4-) ⇌ D-glyceraldehyde 3-phosphate + NAD(+) + phosphate | intracellular | 1.2.1.12, 1.2.1.13, 1.2.1.59 | A7A1_2613 or A7A1_3145 | -
D-glyceraldehyde-3-phosphate aldose-ketose-isomerase | glycerone phosphate ⇌ D-glyceraldehyde 3-phosphate | intracellular | 5.3.1.1 | A7A1_2611 | -
Sedoheptulose-7-phosphate:D-glyceraldehyde-3-phosphate glycolaldehyde transferase | sedoheptulose 7-phosphate(2-) + D-glyceraldehyde 3-phosphate ⇌ D-xylulose 5-phosphate(2-) + D-ribose 5-phosphate | intracellular | 2.2.1.1 | A7A1_0676 | -
D-ribose-5-phosphate aldose-ketose-isomerase | D-ribulose 5-phosphate(2-) ⇌ D-ribose 5-phosphate | intracellular | 5.3.1.20, 5.3.1.6 | A7A1_1019 | -
D-Ribulose-5-phosphate 3-epimerase | D-xylulose 5-phosphate(2-) ⇌ D-ribulose 5-phosphate(2-) | intracellular | 5.1.3.1 | A7A1_3506 | -
D-Fructose 6-phosphate:D-glyceraldehyde-3-phosphate glycolaldehyde transferase | D-xylulose 5-phosphate(2-) + D-erythrose 4-phosphate(2-) ⇌ D-glyceraldehyde 3-phosphate + beta-D-fructofuranose 6-phosphate(2-) | intracellular | 2.2.1.1 | A7A1_0676 | -
D-glyceraldehyde-3-phosphate:NADP+ oxidoreductase (phosphorylating) | H(+) + 3-phosphonato-D-glyceroyl phosphate(4-) + NADPH ⇌ NADP(+) + D-glyceraldehyde 3-phosphate + phosphate | intracellular | 1.2.1.13, 1.2.1.59 | A7A1_2613 or A7A1_3145 | -
(S)-malate:NADP+ oxidoreductase | H(+) + oxaloacetate + NADPH ⇌ NADP(+) + (S)-malate | intracellular | 1.1.1.299, 1.1.1.82 | A7A1_0769 | -
(S)-malate:NAD+ oxidoreductase | H(+) + NADH(2-) + oxaloacetate ⇌ NAD(+) + (S)-malate | intracellular | 1.1.1.299, 1.1.1.37, 1.1.1.38 | A7A1_0769 | -
(S)-malate:NAD+ oxidoreductase (decarboxylating) | NAD(+) + (S)-malate ⇌ NADH(2-) + CO(2) + pyruvate | intracellular | 1.1.1.38, 1.1.1.39, 1.1.1.40, 4.1.1.3 | A7A1_1687 or A7A1_2737 or A7A1_3049 | -
ATP:oxaloacetate carboxy-lyase (transphosphorylating;phosphoenolpyruvate-forming) | CO(2) + ADP + phosphoenolpyruvate ⇌ ATP + oxaloacetate | intracellular | 4.1.1.49 | A7A1_2178 | -
L-Aspartate:2-oxoglutarate aminotransferase | oxaloacetate + L-glutamate ⇌ 2-oxoglutarate + L-aspartate(1-) | intracellular | 2.6.1.1 | A7A1_2926 or A7A1_3770 | -
L-Alanine:2-oxoglutarate aminotransferase | pyruvate + L-glutamate ⇌ 2-oxoglutarate + L-alanine zwitterion | intracellular | 2.6.1.2 | A7A1_2305 or A7A1_2926 or A7A1_3770 | -
phosphate:oxaloacetate carboxy-lyase (adding phosphate;phosphoenolpyruvate-forming) | H(+) + oxaloacetate + phosphate ⇌ CO(2) + H2O + phosphoenolpyruvate | intracellular | 4.1.1.31 | A7A1_2178 | -
D-Fructose-1,6-bisphosphate 1-phosphohydrolase | H2O + D-fructofuranose 1,6-bisphosphate(4-) ⇌ beta-D-fructofuranose 6-phosphate(2-) + phosphate | intracellular | 3.1.3.11 | A7A1_2733 or A7A1_0762 | -
Sedoheptulose 1,7-bisphosphate D-glyceraldehyde-3-phosphate-lyase | D-erythrose 4-phosphate(2-) + glycerone phosphate ⇌ sedoheptulose 1,7-bisphosphate(4-) | intracellular | 4.1.2.-, 4.1.2.13 | A7A1_2730 | -
ATP:3-phospho-D-glycerate 1-phosphotransferase | 3-phosphonato-D-glyceroyl phosphate(4-) + ADP ⇌ 3-phospho-D-glycerate + ATP | intracellular | 2.7.2.3 | A7A1_2612 | -

Subsystem: Carbon fixation in photosynthetic organisms